Peptidoglycan biosynthesis in an organism or community that the file does not name
Subsystem of bg11-EX_photon_e:127.48-EX_fe2_e:6.61eminus05-EX_fe3_e:6.02eminus05-wt_24h_30Context_Model (extrevaro/e-merlin), a genome-scale metabolic model of an organism or community that the file does not name. It holds 3 reactions and 4 genes.
The model file names no subsystems; reactions are grouped by the subsystem or pathway that their identifiers have in BiGG, VMH, KEGG or MetaCyc, so a group may be only a fragment of its pathway.

1. UDP-N-acetylmuramoyl-L-alanyl-D-glutamyl-L-lysyl-D-alanyl-D-alanine synthetase (gamma-glutamate) (UGLDDS2_1)
   ATP C10H12N5O13P3 + D-Alanyl-D-alanine + Reduced ferredoxin + UDP-N-acetylmuramoyl-L-alanyl-gamma-D-glutamyl-L-lysine => ADP C10H12N5O10P2 + Phosphate + Oxidized ferredoxin + UDP-N-acetylmuramoyl-L-alanyl-gamma-D-glutamyl-L-lysyl-D-alanyl-D-alanine  (cytosol)
   Genes: SGL_RS10140

2. Peptidoglycan subunit synthesis Synechocystis sp. PCC6803 (PPTGS_Syn)
   Undecaprenyl-diphospho-N-acetylmuramoyl-(N-acetylglucosamine)-L-ala-D-glu-meso-2,6-diaminopimeloyl-D-ala-D-ala => H+ + Peptidoglycan subunit of Synechocystis sp. PCC8603 + Undecaprenyl diphosphate  (cytosol)
   Genes: SGL_RS04790 or SGL_RS05320

3. Flypase (PPTGF_Syn)
   Peptidoglycan subunit of Synechocystis sp. PCC8603 [cytosol] => Peptidoglycan subunit of Synechocystis sp. PCC8603 [periplasm]
   Genes: SGL_RS14090